Inositol phosphate metabolism in an organism that the file does not name
Subsystem of halo_keggmodel_10 (Halo-GEM), a genome-scale metabolic model of an organism that the file does not name. It holds 15 reactions and 17 genes.

reaction | equation | compartment | EC | gene rule | PMID
3-Oxopropanoate:NAD+ oxidoreductase (decarboxylating, CoA-acetylating) | NAD+ + CoA + 3-Oxopropanoate <-> NADH + CO2 + Acetyl-CoA + H+ | system | 1.2.1.18, 1.2.1.27 | g1455 or g1505 or g0884 or g0820 | -
3-Oxopropanoate:NADP+ oxidoreductase (decarboxylating, CoA-acetylating) | NADP+ + CoA + 3-Oxopropanoate <-> NADPH + CO2 + Acetyl-CoA + H+ | system | 1.2.1.18 | g1455 or g1505 or g0884 or g0820 | -
D-glyceraldehyde-3-phosphate aldose-ketose-isomerase | D-Glyceraldehyde 3-phosphate <-> Glycerone phosphate | system | 5.3.1.1 | g2289 | -
1D-myo-inositol 1-phosphate phosphohydrolase | H2O + Inositol 1-phosphate -> Orthophosphate + myo-Inositol | system | 3.1.3.25 | g0021 or g2814 or g2617 | -
myo-Inositol:NAD+ 2-oxidoreductase | NAD+ + myo-Inositol <-> NADH + H+ + 2,4,6/3,5-Pentahydroxycyclohexanone | system | 1.1.1.18 | g2881 or g1514 or g1504 | -
2,4,6/3,5-Pentahydroxycyclohexanone hydro-lyase | 2,4,6/3,5-Pentahydroxycyclohexanone <-> H2O + 3D-3,5/4-Trihydroxycyclohexane-1,2-dione | system | 4.2.1.44 | g1506 | -
3D-(3,5/4)-trihydroxycyclohexane-1,2-dione acylhydrolase (decyclizing) | H2O + 3D-3,5/4-Trihydroxycyclohexane-1,2-dione <-> 5-Deoxy-D-glucuronate | system | 3.7.1.22 | g1507 | -
5-deoxy-D-glucuronate aldose-ketose-isomerase | 5-Deoxy-D-glucuronate <-> 2-Deoxy-5-keto-D-gluconic acid | system | 5.3.1.30 | g1515 | -
ATP:5-dehydro-2-deoxy-D-gluconate 6-phosphotransferase | ATP + 2-Deoxy-5-keto-D-gluconic acid <-> ADP + 2-Deoxy-5-keto-D-gluconic acid 6-phosphate | system | 2.7.1.92 | g1508 | -
scyllo-inositol:NADP+ oxidoreductase | NADP+ + scyllo-Inositol <-> NADPH + H+ + 2,4,6/3,5-Pentahydroxycyclohexanone | system | 1.1.1.371, 1.1.1.- | g0623 | -
1D-myo-inositol 4-phosphate phosphohydrolase | H2O + myo-Inositol 4-phosphate <-> Orthophosphate + myo-Inositol | system | 3.1.3.25 | g0021 or g2814 or g2617 | -
1D-myo-inositol 3-phosphate phosphohydrolase | H2O + 1D-myo-Inositol 3-phosphate <-> Orthophosphate + myo-Inositol | system | 3.1.3.25 | g0021 or g2814 or g2617 | -
CTP:1L-myo-inositol 1-phosphate cytidylyltransferase | CTP + 1D-myo-Inositol 3-phosphate -> Diphosphate + CDP-1L-myo-inositol | system | 2.7.7.74 | g0893 | -
CDP-1L-myo-inositol:1L-myo-inositol 1-phosphate myo-inositolphosphotransferase | 1D-myo-Inositol 3-phosphate + CDP-1L-myo-inositol -> CMP + Bis(1L-myo-inositol)-3,1'-phosphate 1-phosphate | system | 2.7.8.34 | g0893 | -
1D-chiro-inositol:NAD+ oxidoreductase | NAD+ + 1D-chiro-Inositol <-> NADH + H+ + 1-Keto-D-chiro-inositol | system | 1.1.1.369 | g2881 or g1514 or g1504 | -